Path2Models BMID000000142530: Glycerolipid metabolism
Organism: Lactobacillus rhamnosus (strain ATCC 53103 / GG)
10 reactions and 23 genes.
The model assigns no subsystems; reactions are grouped by the KEGG pathway of their KEGG reaction, so a group may be only a fragment of its pathway. Arrows are two-way because the pipeline did not curate directions.

reaction | equation | compartment | EC | gene rule | PMID
MNXR57071_i: UDPglucose:1,2-diacylglycerol 3-D-glucosyltransferase | H(+) + UDP + 3-D-Glucosyl-1,2-diacylglycerol <-> UDP-D-glucose(2-) + 1,2-diacyl-sn-glycerol | intracellular | 2.4.1.157 | LRHM_0791 | -
MNXR1417_i: ATP:1,2-diacylglycerol 3-phosphotransferase | H(+) + a 1,2-diacylglycerol-3-phosphate + ADP <-> ATP + 1,2-diacyl-sn-glycerol | intracellular | 2.7.1.107 | LRHM_1489 or MetaCyc_GCGS_1299_MONOMER or MetaCyc_GCGS_1532_MONOMER or MetaCyc_GCGS_1966_MONOMER | -
MNXR4097_i: 1,2-diacyl-sn-glycerol 3-phosphate phosphohydrolase | 1,2-diacyl-sn-glycerol + phosphate <-> a 1,2-diacylglycerol-3-phosphate + H2O | intracellular | 3.1.3.4, 3.1.3.81 | LRHM_1489 | -
MNXR7806_i: acyl-CoA:1-acyl-sn-glycerol-3-phosphate 2-O-acyltransferase | a 1,2-diacylglycerol-3-phosphate + CoA <-> 1-acyl-sn-glycerol 3-phosphate + acyl-CoA | intracellular | 2.3.1.51 | LRHM_1567 or MetaCyc_GCGS_993_MONOMER or MetaCyc_GCGS_996_MONOMER or MetaCyc_GCGS_1611_MONOMER | -
MNXR6027_i: acyl-CoA:sn-glycerol-3-phosphate 1-O-acyltransferase | CoA + 1-acyl-sn-glycerol 3-phosphate <-> acyl-CoA + sn-glycerol 3-phosphate(2-) | intracellular | 2.3.1.15 | LRHM_1362 or LRHM_1595 | -
MNXR2771_i: ATP:glycerol 3-phosphotransferase | H(+) + sn-glycerol 3-phosphate(2-) + ADP <-> ATP + alditol | intracellular | 2.7.1.30 | LRHM_0623 or LRHM_2544 or MetaCyc_GCGS_627_MONOMER or MetaCyc_GCGS_2614_MONOMER | -
MNXR2452_i: sn-glycerol-3-phosphate phosphohydrolase | H2O + sn-glycerol 3-phosphate(2-) <-> alditol + phosphate | intracellular | 3.1.3.21 | LRHM_0623 or LRHM_2544 | -
MNXR2755_i: glycerol:NAD+ 2-oxidoreductase | H(+) + NADH(2-) + glycerone <-> NAD(+) + alditol | intracellular | 1.1.1.1, 1.1.1.14, 1.1.1.287, 1.1.1.6, 1.1.99.22 | MetaCyc_GCGS_2890_MONOMER | -
MNXR1537_i: ATP:glycerone phosphotransferase | H(+) + ADP + glycerone phosphate <-> ATP + glycerone | intracellular | 2.7.1.29 | LRHM_0490 or LRHM_0491 or MetaCyc_GCGS_493_MONOMER or MetaCyc_GCGS_494_MONOMER or MetaCyc_GCGS_1641_MONOMER | -
MNXR36039_i: Digalactosyl-diacylglycerol galactohydrolase | 3-[alpha-D-galactosyl-(1->6)-beta-D-galactosyl]-1,2-diacyl-sn-glycerol + H2O <-> D-galactopyranose + 1,2-diacyl-3-beta-D-galactosyl-sn-glycerol | intracellular | 3.2.1.22 | LRHM_0957 or LRHM_1998 | -